Path2Models BMID000000141717: Glycine, serine and threonine metabolism
Organism: Flavobacterium branchiophilum (strain FL-15)
28 reactions and 45 genes.
The model assigns no subsystems; reactions are grouped by the KEGG pathway of their KEGG reaction, so a group may be only a fragment of its pathway. Arrows are two-way because the pipeline did not curate directions.

- H2O + L-cystathionine dizwitterion <=> homocysteine zwitterion + L-serine in the intracellular. L-serine hydro-lyase (adding homocysteine; L-cystathionine-forming) (EC 4.2.1.22), encoded by FBFL15_1703 or FBFL15_2349 or MetaCyc_GHGD_1703_MONOMER or MetaCyc_GHGD_2349_MONOMER. KEGG R01290.
- homocysteine zwitterion + betaine <=> N,N-dimethylglycine zwitterion + L-methionine zwitterion in the intracellular. Trimethylaminoacetate:L-homosysteine S-methyltransferase (EC 2.1.1.5), encoded by FBFL15_2608 or FBFL15_2610. KEGG R02821.
- (6R)-5,10-methylenetetrahydrofolate + H2O + glycine <=> L-serine + (6S)-5,6,7,8-tetrahydrofolate in the intracellular. 5,10-Methylenetetrahydrofolate:glycine hydroxymethyltransferase (EC 2.1.2.1), encoded by FBFL15_2054 or FBFL15_1779 or MetaCyc_GHGD_2054_MONOMER. KEGG R00945.
- NH4(+) + pyruvate <=> L-serine in the intracellular. L-serine ammonia-lyase (EC 4.2.1.13, 4.3.1.15, 4.3.1.17, 4.3.1.19), encoded by FBFL15_1165 or FBFL15_0830 or MetaCyc_GHGD_1165_MONOMER. KEGG R00220.
- H(+) + CMP + 3-sn-phosphatidyl-L-serine <=> a CDP-diacylglycerol + L-serine in the intracellular. CDP-diacylglycerol:L-serine 3-phosphatidyltransferase (EC 2.7.8.8), encoded by FBFL15_1912 or MetaCyc_GHGD_1912_MONOMER. KEGG R01800.
- H2O + D-glyceraldehyde 3-phosphate + L-tryptophan zwitterion <=> L-serine + (1S,2R)-1-C-(indol-3-yl)glycerol 3-phosphate(2-) in the intracellular. L-serine hydro-lyase [adding 1-C-(indol-3-yl)glycerol 3-phosphate; L-tryptophan and glyceraldehyde-3-phosphate-forming] (EC 4.2.1.20), encoded by FBFL15_1881 or FBFL15_1883 or MetaCyc_GHGD_1881_MONOMER or MetaCyc_GHGD_1883_MONOMER. KEGG R02722.
- H2O + L-cysteine zwitterion <=> H(+) + L-serine + hydrogen sulfide in the intracellular. L-serine hydro-lyase (adding hydrogen sulfide, L-cysteine-forming) (EC 4.2.1.22, 4.4.1.1), encoded by FBFL15_1703 or FBFL15_2349. KEGG R00891.
- L-serine + glyoxylate <=> glycine + 3-hydroxypyruvate in the intracellular. L-Serine:glyoxylate aminotransferase (EC 2.6.1.45), encoded by FBFL15_2054. KEGG R00588.
- glycine + acetaldehyde <=> L-allothreonine zwitterion in the intracellular. L-Allothreonine acetaldehyde-lyase (EC 4.1.2.48, 4.1.2.49, 4.1.2.5), encoded by FBFL15_1234. KEGG R06171.
- glycine + acetaldehyde <=> L-threonine zwitterion in the intracellular. L-threonine acetaldehyde-lyase (glycine-forming) (EC 4.1.2.48, 4.1.2.5), encoded by FBFL15_1234 or MetaCyc_GHGD_1234_MONOMER. KEGG R00751.
- NH4(+) + 2-oxobutanoate <=> L-threonine zwitterion in the intracellular. L-threonine ammonia-lyase (2-oxobutanoate-forming) (EC 4.3.1.19), encoded by FBFL15_0830 or MetaCyc_GHGD_830_MONOMER. KEGG R00996.
- O-phosphonato-L-homoserine(2-) + H2O <=> L-threonine zwitterion + phosphate in the intracellular. O-phospho-L-homoserine phosphate-lyase (adding water;L-threonine-forming) (EC 4.2.3.1, 4.2.99.2), encoded by FBFL15_1778 or MetaCyc_GHGD_1778_MONOMER. KEGG R01466.
- 2 H(+) + NADH(2-) + L-2-amino-3-oxobutanoate <=> L-threonine zwitterion + NAD(+) in the intracellular. L-threonine:NAD+ oxidoreductase (EC 1.1.1.103), no gene assigned. KEGG R01465.
- H(+) + NADH(2-) + 3-phospho-hydroxypyruvate <=> 3-phospho-D-glycerate + NAD(+) in the intracellular. 3-Phospho-D-glycerate:NAD+ 2-oxidoreductase (EC 1.1.1.95), encoded by FBFL15_1477 or FBFL15_2774 or MetaCyc_GHGD_2774_MONOMER or MetaCyc_GHGD_1477_MONOMER. KEGG R01513.
- 3-phospho-D-glycerate <=> 2-phospho-D-glycerate in the intracellular. 2-Phospho-D-glycerate 2,3-phosphomutase (EC 5.4.2.1, 5.4.2.4), encoded by FBFL15_0359 or MetaCyc_GHGD_359_MONOMER. KEGG R01518.
- H(+) + NADH(2-) + L-aspartate 4-semialdehyde <=> L-homoserine zwitterion + NAD(+) in the intracellular. L-Homoserine:NAD+ oxidoreductase (EC 1.1.1.3), encoded by FBFL15_0978 or FBFL15_1776. KEGG R01773.
- H(+) + O-phosphonato-L-homoserine(2-) + ADP <=> ATP + L-homoserine zwitterion in the intracellular. ATP:L-homoserine O-phosphotransferase (EC 2.7.1.39), encoded by FBFL15_1777 or MetaCyc_GHGD_1777_MONOMER. KEGG R01771.
- H(+) + L-aspartate 4-semialdehyde + NADPH <=> L-homoserine zwitterion + NADP(+) in the intracellular. L-homoserine:NADP+ oxidoreductase (EC 1.1.1.3), encoded by FBFL15_0978 or FBFL15_1776 or MetaCyc_GHGD_978_MONOMER or MetaCyc_GHGD_1776_MONOMER. KEGG R01775.
- H(+) + 4-phosphonato-L-aspartic acid(2-) + NADPH <=> L-aspartate 4-semialdehyde + NADP(+) + phosphate in the intracellular. L-Aspartate-4-semialdehyde:NADP+ oxidoreductase (phosphorylating) (EC 1.2.1.11), encoded by FBFL15_1222 or MetaCyc_GHGD_1222_MONOMER. KEGG R02291.
- H(+) + NADH(2-) + lipoylprotein <=> dihydrolipoylprotein + NAD(+) in the intracellular. dihydrolipoylprotein:NAD+ oxidoreductase (EC 1.8.1.4), encoded by FBFL15_1151 or FBFL15_1573. KEGG R03815.
- NH4(+) + dihydrolipoylprotein + (6R)-5,10-methylenetetrahydrofolate <=> (6S)-5,6,7,8-tetrahydrofolate + S(8)-aminomethyldihydrolipoylprotein in the intracellular. S-aminomethyldihydrolipoylprotein:(6S)-tetrahydrofolate aminomethyltransferase (ammonia-forming) (EC 2.1.2.10), encoded by FBFL15_1779 or FBFL15_2054. KEGG R04125.
- CO(2) + S(8)-aminomethyldihydrolipoylprotein <=> glycine + lipoylprotein in the intracellular. glycine:lipoylprotein oxidoreductase (decarboxylating and acceptor-aminomethylating) (EC 1.4.4.2), encoded by FBFL15_1383. KEGG R03425.
- H(+) + CoA + L-2-amino-3-oxobutanoate <=> acetyl-CoA(4-) + glycine in the intracellular. Acetyl-CoA:glycine C-acetyltransferase (EC 2.3.1.29, 2.3.1.37), encoded by FBFL15_1179. KEGG R00371.
- H2O + O-phospho-L-serine <=> L-serine + phosphate in the intracellular. O-phospho-L-serine phosphohydrolase (EC 3.1.3.2, 3.1.3.26, 3.1.3.3, 3.1.3.8), no gene assigned. KEGG R00582.
- ATP + L-aspartate(1-) <=> 4-phosphonato-L-aspartic acid(2-) + ADP in the intracellular. ATP:L-aspartate 4-phosphotransferase (EC 2.7.2.4), encoded by FBFL15_0246 or FBFL15_0978 or FBFL15_1776 or MetaCyc_GHGD_246_MONOMER. KEGG R00480.
- 2-oxoglutarate + O-phospho-L-serine <=> 3-phospho-hydroxypyruvate + L-glutamate in the intracellular. 3-Phosphoserine:2-oxoglutarate aminotransferase (EC 2.6.1.52), encoded by FBFL15_1478 or MetaCyc_GHGD_1478_MONOMER. KEGG R04173.
- H2O + L-cystathionine dizwitterion <=> NH4(+) + 2-oxobutanoate + L-cysteine zwitterion in the intracellular. L-cystathionine cysteine-lyase (deaminating; 2-oxobutanoate-forming) (EC 4.4.1.1), encoded by MetaCyc_GHGD_1703_MONOMER. KEGG R01001.
- NH4(+) + hydrogen peroxide + methylglyoxal <=> ammonioacetone + H2O + dioxygen in the intracellular. aminoacetone:oxygen oxidoreductase(deaminating) (EC 1.4.3.21, 1.4.3.4), no gene assigned. KEGG R02529.

Genes: FBFL15_0359, MetaCyc_GHGD_359_MONOMER, FBFL15_1477, FBFL15_2774, MetaCyc_GHGD_2774_MONOMER, MetaCyc_GHGD_1477_MONOMER, FBFL15_1703, FBFL15_2349, MetaCyc_GHGD_1703_MONOMER, MetaCyc_GHGD_2349_MONOMER, FBFL15_1234, FBFL15_0246, FBFL15_0978, FBFL15_1776, MetaCyc_GHGD_246_MONOMER, FBFL15_1478, MetaCyc_GHGD_1478_MONOMER, FBFL15_2054, FBFL15_1779, MetaCyc_GHGD_2054_MONOMER, FBFL15_0830, MetaCyc_GHGD_830_MONOMER, MetaCyc_GHGD_1234_MONOMER, FBFL15_1778, MetaCyc_GHGD_1778_MONOMER, FBFL15_1179, FBFL15_1222, MetaCyc_GHGD_1222_MONOMER, FBFL15_1165, MetaCyc_GHGD_1165_MONOMER, FBFL15_1777, MetaCyc_GHGD_1777_MONOMER, FBFL15_1383, MetaCyc_GHGD_978_MONOMER, MetaCyc_GHGD_1776_MONOMER, FBFL15_1151, FBFL15_1573, FBFL15_1912, MetaCyc_GHGD_1912_MONOMER, FBFL15_1881, FBFL15_1883, MetaCyc_GHGD_1881_MONOMER, MetaCyc_GHGD_1883_MONOMER, FBFL15_2608, FBFL15_2610